bin_086 (David-Lee86/min-com-choc): pyruvate decarboxylation to acetyl CoA
Organism: an organism or community that the file does not name
3 reactions and 2 genes.

1. Dihydrolipoamide S-acetyltransferase
   CoA + a [pyruvate dehydrogenase E2 protein] N6-S-acetyldihydrolipoyl-L-lysine => acetyl-CoA + a [pyruvate dehydrogenase E2 protein] N6-dihydrolipoyl-L-lysine  (cytosol)
   Genes: bin_086_contig8_58487_59650_-

2. RXN0-1132
   a [pyruvate dehydrogenase E2 protein] N6-dihydrolipoyl-L-lysine + NAD+ => a [pyruvate dehydrogenase E2 protein] N6-lipoyl-L-lysine + NADH + H+  (cytosol)

3. RXN0-1134
   pyruvate + a [pyruvate dehydrogenase E2 protein] N6-lipoyl-L-lysine + H+ => a [pyruvate dehydrogenase E2 protein] N6-S-acetyldihydrolipoyl-L-lysine + CO2  (cytosol)
   Genes: bin_086_contig7_132818_134035_-

Genes: bin_086_contig8_58487_59650_-, bin_086_contig7_132818_134035_-